AAA044O16_SEED_model (joshamilton/Hamilton_acI_2017): Purine metabolism
Organism: an organism or community that the file does not name
42 reactions and 26 genes.
The model file names no subsystems; reactions are grouped by the subsystem or pathway that their identifiers have in BiGG, VMH, KEGG or MetaCyc, so a group may be only a fragment of its pathway.

1. ATP:GTP 3'-pyrophosphotransferase (rxn00303_c0), EC 2.7.6.5
   ATP + GTP <-> AMP + Guanosine 5'-triphosphate,3'-diphosphate  (cytosol_0)
   Genes: AAA044O16_CDS_2722

2. ATP:AMP phosphotransferase (rxn01127_c0), EC 2.7.4.3
   dAMP + ATP <-> dADP + ADP  (cytosol_0)
   Genes: AAA044O16_CDS_1686

3. 2'-Deoxyadenosine 5'-monophosphate phosphohydrolase (rxn01507_c0), EC 3.1.3.5
   dAMP + H2O -> Deoxyadenosine + H+ + Phosphate  (cytosol_0)
   Genes: AAA044O16_CDS_1743

4. Deoxyadenosine aminohydrolase (rxn01858_c0), EC 3.5.4.4
   Deoxyadenosine + H+ + H2O -> NH3 + Deoxyinosine  (cytosol_0)
   Genes: AAA044O16_CDS_1625

5. Deoxyinosine:orthophosphate ribosyltransferase (rxn01985_c0), EC 2.4.2.4
   H+ + Deoxyinosine + Phosphate <-> HYXN + deoxyribose-1-phosphate  (cytosol_0)
   Genes: AAA044O16_CDS_1620

6. IMP:pyrophosphate phosphoribosyltransferase (rxn00836_c0), EC 2.4.2.8
   HYXN + PRPP -> IMP + PPi  (cytosol_0)
   Genes: AAA044O16_CDS_2111

7. IMP 1,2-hydrolase (decyclizing) (rxn00832_c0), EC 3.5.4.10
   IMP + H2O <-> FAICAR  (cytosol_0)
   Genes: AAA044O16_CDS_1640 and AAA044O16_CDS_1640

8. 10-Formyltetrahydrofolate:5'-phosphoribosyl-5-amino-4- (rxn03137_c0), EC 2.1.2.3
   10-Formyltetrahydrofolate + AICAR <-> Tetrahydrofolate + FAICAR  (cytosol_0)
   Genes: AAA044O16_CDS_1640 and AAA044O16_CDS_1640

9. 10-Formyltetrahydrofolate:5'-phosphoribosylglycinamide (rxn03004_c0), EC 2.1.2.2
   10-Formyltetrahydrofolate + GAR <-> H+ + Tetrahydrofolate + N-Formyl-GAR  (cytosol_0)
   Genes: AAA044O16_CDS_1641

10. 5'-Phosphoribosylformylglycinamide:L-glutamine amido-ligase (rxn03084_c0), EC 6.3.5.3
   ATP + H2O + L-Glutamine + N-Formyl-GAR -> H+ + 5'-Phosphoribosylformylglycinamidine + Phosphate + L-Glutamate + ADP  (cytosol_0)
   Genes: AAA044O16_CDS_1807 and AAA044O16_CDS_1809 and AAA044O16_CDS_1808

11. 2-(Formamido)-N1-(5-phosphoribosyl)acetamidine cyclo-ligase (rxn02937_c0), EC 6.3.3.1
   ATP + 5'-Phosphoribosylformylglycinamidine <-> H+ + Phosphate + ADP + AIR  (cytosol_0)
   Genes: AAA044O16_CDS_1812

12. IMP:NAD+ oxidoreductase (rxn00834_c0), EC 1.1.1.205
   IMP + H2O + NAD <-> H+ + XMP + NADH  (cytosol_0)
   Genes: AAA044O16_CDS_1737 or AAA044O16_CDS_2027 or AAA044O16_CDS_1650

13. Xanthosine-5'-phosphate:L-glutamine amido-ligase (AMP-forming) (rxn00917_c0), EC 6.3.5.2
   ATP + XMP + H2O + L-Glutamine -> H+ + AMP + GMP + PPi + L-Glutamate  (cytosol_0)
   Genes: AAA044O16_CDS_1648

14. ATP:(d)GMP phosphotransferase (rxn00239_c0), EC 2.7.4.8
   ATP + GMP <-> ADP + GDP  (cytosol_0)
   Genes: AAA044O16_CDS_1537

15. Guanosine 5'-monophosphate phosphohydrolase (rxn00913_c0), EC 3.1.3.5
   GMP + H2O -> H+ + Phosphate + Guanosine  (cytosol_0)
   Genes: AAA044O16_CDS_1743

16. guanosine:orthophosphate ribosyltransferase (rxn01548_c0), EC 2.4.2.15
   H+ + Phosphate + Guanosine <-> Ribose 1-phosphate + Guanine  (cytosol_0)
   Genes: AAA044O16_CDS_1620

17. Deoxyguanosine:orthophosphate ribosyltransferase (rxn01446_c0), EC 2.4.2.4
   H+ + Phosphate + Deoxyguanosine <-> Guanine + deoxyribose-1-phosphate  (cytosol_0)
   Genes: AAA044O16_CDS_1620

18. GMP:pyrophosphate phosphoribosyltransferase (rxn00915_c0), EC 2.4.2.7
   Guanine + PRPP -> GMP + PPi  (cytosol_0)
   Genes: AAA044O16_CDS_2111

19. Deoxyadenosine:orthophosphate ribosyltransferase (rxn01859_c0), EC 2.4.2.4
   Deoxyadenosine + H+ + Phosphate <-> Adenine + deoxyribose-1-phosphate  (cytosol_0)
   Genes: AAA044O16_CDS_1620

20. Adenosine:orthophosphate ribosyltransferase (rxn01138_c0), EC 2.4.2.1
   H+ + Adenosine + Phosphate <-> Ribose 1-phosphate + Adenine  (cytosol_0)
   Genes: AAA044O16_CDS_1620

21. AMP:pyrophosphate phosphoribosyltransferase (rxn00139_c0), EC 2.4.2.7
   Adenine + PRPP -> AMP + PPi  (cytosol_0)
   Genes: AAA044O16_CDS_1516

22. Xanthosine:orthophosphate ribosyltransferase (rxn01649_c0), EC 2.4.2.1
   H+ + Xanthosine + Phosphate <-> Ribose 1-phosphate + XAN  (cytosol_0)
   Genes: AAA044O16_CDS_1620

23. XMP:pyrophosphate phosphoribosyltransferase (rxn01544_c0), EC 2.4.2.22
   XAN + PRPP -> XMP + PPi  (cytosol_0)
   Genes: AAA044O16_CDS_2111

24. Xanthosine 5'-phosphate phosphohydrolase (rxn01961_c0), EC 3.1.3.5
   H2O + XMP -> H+ + Xanthosine + Phosphate  (cytosol_0)
   Genes: AAA044O16_CDS_1743

25. inosine:orthophosphate ribosyltransferase (rxn01358_c0), EC 2.4.2.15
   Inosine + H+ + Phosphate <-> Ribose 1-phosphate + HYXN  (cytosol_0)
   Genes: AAA044O16_CDS_1620

26. IMP:L-aspartate ligase (GDP-forming) (rxn00838_c0), EC 6.3.4.4
   IMP + L-Aspartate + GTP -> 2 H+ + Phosphate + Adenylosuccinate + GDP  (cytosol_0)
   Genes: AAA044O16_CDS_1803

27. N6-(1,2-Dicarboxyethyl)AMP AMP-lyase (rxn00800_c0), EC 4.3.2.2
   Adenylosuccinate <-> AMP + Fumarate  (cytosol_0)
   Genes: AAA044O16_CDS_1805

28. 1-(5'-Phosphoribosyl)-5-amino-4-(N-succinocarboxamide)-imidazole (rxn03136_c0), EC 4.3.2.2
   SAICAR <-> AICAR + Fumarate  (cytosol_0)
   Genes: AAA044O16_CDS_1805

29. Inosine 5'-monophosphate phosphohydrolase (rxn00831_c0), EC 3.1.3.5
   IMP + H2O -> Inosine + H+ + Phosphate  (cytosol_0)
   Genes: AAA044O16_CDS_1743

30. 1-(5-Phosphoribosyl)-5-amino-4-carboxyimidazole:L-aspartate ligase (rxn03147_c0), EC 6.3.2.6
   5'-Phosphoribosyl-4-carboxy-5-aminoimidazole + ATP + L-Aspartate -> 2 H+ + Phosphate + ADP + SAICAR  (cytosol_0)
   Genes: AAA044O16_CDS_1806

31. 5-Phosphoribosylamine:pyrophosphate phosphoribosyltransferase (rxn00790_c0), EC 2.4.2.14
   H2O + L-Glutamine + PRPP -> 5-Phosphoribosylamine + PPi + L-Glutamate  (cytosol_0)
   Genes: AAA044O16_CDS_1811

32. 5-Phospho-D-ribosylamine:glycine ligase (ADP-forming) (rxn02895_c0), EC 6.3.4.13
   ATP + 5-Phosphoribosylamine + Glycine -> H+ + GAR + Phosphate + ADP  (cytosol_0)
   Genes: AAA044O16_CDS_1804

33. ATP:AMP phosphotransferase (rxn00097_c0), EC 2.7.4.3
   AMP + ATP <-> 2 ADP  (cytosol_0)
   Genes: AAA044O16_CDS_1686

34. 1-(5-Phospho-D-ribosyl)-5-amino-4-imidazolecarboxylate carboxy-lyase (rxn02938_c0), EC 4.1.1.21
   5'-Phosphoribosyl-4-carboxy-5-aminoimidazole + H+ -> CO2 + AIR  (cytosol_0)
   Genes: AAA044O16_CDS_2369 or AAA044O16_CDS_2370

35. 2'-Deoxyguanosine 5'-monophosphate phosphohydrolase (rxn01445_c0), EC 3.1.3.5
   dGMP + H2O -> H+ + Phosphate + Deoxyguanosine  (cytosol_0)
   Genes: AAA044O16_CDS_1743

36. ATP:(d)GMP phosphotransferase (rxn01509_c0), EC 2.7.4.8
   dGMP + ATP <-> dGDP + ADP  (cytosol_0)
   Genes: AAA044O16_CDS_1537

37. Adenosine 5'-monophosphate phosphohydrolase (rxn00132_c0), EC 3.1.3.5
   AMP + H2O -> H+ + Adenosine + Phosphate  (cytosol_0)
   Genes: AAA044O16_CDS_1743

38. ATP:adenosine 5'-phosphotransferase (rxn00134_c0), EC 2.7.1.20
   ATP + Adenosine <-> AMP + ADP  (cytosol_0)
   Genes: AAA044O16_CDS_2672

39. Adenosine aminohydrolase (rxn01137_c0), EC 3.5.4.4
   H+ + H2O + Adenosine -> Inosine + NH3  (cytosol_0)
   Genes: AAA044O16_CDS_1625

40. ATP phosphohydrolase (protein-secreting) (rxn00062_c0), EC 3.6.3.50
   ATP + H2O -> H+ + Phosphate + ADP  (cytosol_0)
   Genes: unknown gene

41. rxn04457 (rxn04457_c0)
   H+ + 5-Hydroxy-2-oxo-4-ureido-2,5-dihydro-1H-imidazole-5-carboxylate -> CO2 + (R)-Allantoin  (cytosol_0)
   Genes: unknown gene

42. rxn04456 (rxn04456_c0), EC 4.1.1.-
   H+ + 5-Hydroxy-2-oxo-4-ureido-2,5-dihydro-1H-imidazole-5-carboxylate -> Allantoin + CO2  (cytosol_0)
   Genes: unknown gene

Genes: AAA044O16_CDS_1812, AAA044O16_CDS_1620, AAA044O16_CDS_1625, AAA044O16_CDS_1640, AAA044O16_CDS_2111, AAA044O16_CDS_2722, AAA044O16_CDS_1686, AAA044O16_CDS_2672, AAA044O16_CDS_1743, AAA044O16_CDS_1537, AAA044O16_CDS_1805, AAA044O16_CDS_1806, AAA044O16_CDS_1807, AAA044O16_CDS_1809, AAA044O16_CDS_1808, AAA044O16_CDS_1648, AAA044O16_CDS_1811, AAA044O16_CDS_1737, AAA044O16_CDS_2027, AAA044O16_CDS_1650, AAA044O16_CDS_2369, AAA044O16_CDS_2370, AAA044O16_CDS_1516, AAA044O16_CDS_1803, AAA044O16_CDS_1641, AAA044O16_CDS_1804